F3M07_ (sirno/niche_expansion_data): Reactions with no subsystem
Organism: an organism or community that the file does not name
14 reactions and 15 genes.

reaction | equation | compartment | EC | gene rule | PMID
ASR2: Arsenate reductase (thioredoxin) | Arsenate + Reduced thioredoxin => Arsenite + H2O + Oxidized thioredoxin | cytosol | 1.20.4.4 | SEED_fig_6666666_304735_peg_1019 | -
ECOAH5_2: 3 hydroxyacyl CoA dehydratase  3 hydroxydodecanoyl CoA | (S)-3-Hydroxydodecanoyl-CoA <=> H2O + Trans Dodec 2 enoyl CoA | cytosol | - | SEED_fig_6666666_304735_peg_2570 | -
FLDR: Flavodoxin reductase (NADPH) | H+ + NADPH + Flavodoxin (oxidized) - obsolete => NADP+ + Flavodoxin (reduced) - obsolete | cytosol | 1.19.1.1, 1.19.1. | SEED_fig_6666666_304735_peg_3375 or SEED_fig_6666666_304735_peg_707 or (SEED_fig_6666666_304735_peg_2403 and SEED_fig_6666666_304735_peg_2751) or (SEED_fig_6666666_304735_peg_2751 and SEED_fig_6666666_304735_peg_42) | -
GRXR: Glutaredoxin reductase | Glutaredoxin (oxidized) + 2 Reduced glutathione => Glutaredoxin (reduced) + Oxidized glutathione | cytosol | 1.8.4.2 | SEED_fig_6666666_304735_peg_1262 or SEED_fig_6666666_304735_peg_479 or SEED_fig_6666666_304735_peg_792 | -
KARA1i: Acetohydroxy acid isomeroreductase | (S)-2-Acetolactate + H+ + NADPH => (R)-2,3-Dihydroxy-3-methylbutanoate + NADP+ | cytosol | 1.1.1.86 | SEED_fig_6666666_304735_peg_1712 | -
KAT2: 3-ketoacyl-CoA thiolase | 3-Oxohexanoyl-CoA + CoA => Acetyl-CoA + Butanoyl-CoA | cytosol | 2.3.1.9 | SEED_fig_6666666_304735_peg_1799 or SEED_fig_6666666_304735_peg_1963 or SEED_fig_6666666_304735_peg_2378 | -
HMGCOASi: Hydroxymethylglutaryl CoA synthase (ir) | Acetoacetyl-CoA + Acetyl-CoA + H2O => CoA + H+ + Hydroxymethylglutaryl CoA C27H39N7O20P3S | cytosol | 2.3.3.10 | - | -
KAT3: 3-ketoacyl-CoA thiolase | 3-Oxooctanoyl-CoA + CoA => Acetyl-CoA + Hexanoyl-CoA (n-C6:0CoA) | cytosol | 2.3.1.9 | SEED_fig_6666666_304735_peg_1799 or SEED_fig_6666666_304735_peg_2378 | -
KAT4: 3-ketoacyl-CoA thiolase | 3-Oxodecanoyl-CoA + CoA => Acetyl-CoA + Octanoyl-CoA (n-C8:0CoA) | cytosol | 2.3.1.9 | SEED_fig_6666666_304735_peg_1799 or SEED_fig_6666666_304735_peg_2378 | -
KAT5: 3-ketoacyl-CoA thiolase | 3-Oxododecanoyl-CoA + CoA => Acetyl-CoA + Decanoyl-CoA (n-C10:0CoA) | cytosol | 2.3.1.9 | SEED_fig_6666666_304735_peg_1799 or SEED_fig_6666666_304735_peg_2378 | -
KAT6: 3-ketoacyl-CoA thiolase | 3-Oxotetradecanoyl-CoA + CoA => Acetyl-CoA + Dodecanoyl-CoA (n-C12:0CoA) | cytosol | 2.3.1.9 | SEED_fig_6666666_304735_peg_1799 or SEED_fig_6666666_304735_peg_2378 | -
KAT7: 3-ketoacyl-CoA thiolase | 3-Oxohexadecanoyl-CoA + CoA => Acetyl-CoA + Tetradecanoyl-CoA (n-C14:0CoA) | cytosol | 2.3.1.9 | SEED_fig_6666666_304735_peg_1799 or SEED_fig_6666666_304735_peg_2378 | -
SDPTAi: Succinyldiaminopimelate transaminase | L-Glutamate + N-Succinyl-2-L-amino-6-oxoheptanedioate => 2-Oxoglutarate + N-Succinyl-LL-2,6-diaminoheptanedioate | cytosol | 2.6.1.17 | SEED_fig_6666666_304735_peg_1307 | -
Growth: Biomass reaction | 0.000215957 10-Formyltetrahydrofolate + 0.497466 L-Alanine + 0.000215957 S-Adenosyl-L-methionine + 0.286451 L-Arginine + 0.233442 L-Asparagine + 0.233442 L-Aspartate + 52.4155 ATP + 0.00504062 Calcium + 0.00504062 Chloride + 0.000557809 CoA + 9.68419e-05 Co2+ + 0.129292 CTP + 0.000686609 Cu2+ + 0.0886878 L-Cysteine + 0.0253397 DATP + 0.0261638 DCTP + 0.0261638 DGTP + 0.0253397 DTTP + 0.000215957 FAD + 0.00650293 Fe2+ + 0.00756142 Fe3+ + 0.254849 L-Glutamine + 0.254849 L-Glutamate + 0.59329 Glycine + 0.208303 GTP + 47.0666 H2O + 0.0917461 L-Histidine + 0.281354 L-Isoleucine + 0.189029 Potassium + 0.436303 L-Leucine + 0.332324 L-Lysine + 0.148832 L-Methionine + 0.00840103 Magnesium + 0.000215957 5,10-Methylenetetrahydrofolate + 0.000669178 Mn2+ + 9.68419e-05 Menaquinol 8 + 0.00177318 NAD+ + 0.000432883 NADP+ + 0.179414 L-Phenylalanine + 0.214074 L-Proline + 0.000215957 Pyridoxal 5'-phosphate + 0.000215957 Riboflavin + 0.208977 L-Serine + 0.004201 Sulfate + 0.000215957 5,6,7,8-Tetrahydrofolate + 0.000215957 Thiamine diphosphate + 0.245675 L-Threonine + 0.0550478 L-Tryptophan + 0.133541 L-Tyrosine + 0.0968419 Undecaprenyl-diphospho-N-acetylmuramoyl-(N-acetylglucosamine)-L-ala-D-glu-meso-2,6-diaminopimeloyl-D-ala-D-ala + 0.139553 UTP + 0.409798 L-Valine + 0.000330231 Zinc => 52.2462 ADP + 52.2462 H+ + 52.242 Phosphate + 0.749462 Diphosphate | cytosol | - | - | -